Glutathione metabolism in Acinetobacter baumannii Naval 21
Subsystem of AGORA2 Acinetobacter baumannii Naval 21, a genome-scale metabolic model of Acinetobacter baumannii Naval 21, version 2.01. It holds 7 reactions and 11 genes.

1. (5-Glutamyl)-peptide:amino-acid 5-glutamyltransferase, EC 2.3.2.2
   L-3-Cyanoalanine + L-glutamate + proton ⇌ gamma-Glutamyl-beta-cyanoalanine + Water  (cytosol)
   Genes: ACINNAV21_RS20960
   MetaNetX MNXR74185

2. (5-Glutamyl)-peptide:amino-acid 5-glutamyltransferase, EC 2.3.2.2
   L-3-Cyanoalanine + L-glutamate + 2 proton → gamma-Glutamyl-3-aminopropiononitrile + Carbon dioxide + Water  (cytosol)
   Genes: ACINNAV21_RS20960
   MetaNetX MNXR79647

3. Alanyl Aminopeptidase (Cys-Gly), EC 3.4.11.1, 3.4.11.2, 3.4.11.23, 3.4.13.-, 3.4.13.18
   L-cysteinylglycine + Water → L-cysteine + Glycine  (cytosol)
   Genes: (ACINNAV21_RS08580 or ACINNAV21_RS09030) or ACINNAV21_RS15505 or (ACINNAV21_RS14375 or ACINNAV21_RS08735) or ACINNAV21_RS08320
   Rhea 28786; KEGG R00899; MetaNetX MNXR95828

4. Gamma-Glutamylcysteine Synthetase, EC 6.3.2.2
   ATP + L-cysteine + L-glutamate → ADP + gamma-L-Glutamyl-L-cysteine + proton + hydrogenphosphate  (cytosol)
   Genes: ACINNAV21_RS10080
   Rhea 13288; KEGG R00894; MetaNetX MNXR100074

5. Glutathione Synthetase, EC 6.3.2.3
   ATP + gamma-L-Glutamyl-L-cysteine + Glycine → ADP + Reduced glutathione + proton + hydrogenphosphate  (cytosol)
   Genes: ACINNAV21_RS06935
   Rhea 13560; KEGG R00497; MetaNetX MNXR100450

6. Glutathione Peroxidase, EC 1.11.1.9
   2 Reduced glutathione + Hydrogen peroxide → Oxidized glutathione + 2 Water  (cytosol)
   Genes: ACINNAV21_RS22540 or ACINNAV21_RS22640
   MetaNetX MNXR2828

7. Gamma-glutamyltransferase, EC 2.3.2.2
   L-cysteinylglycine + L-glutamate → Reduced glutathione + Water  (cytosol)
   Genes: ACINNAV21_RS20960
   MetaNetX MNXR31648

Genes: ACINNAV21_RS20960, ACINNAV21_RS08580, ACINNAV21_RS09030, ACINNAV21_RS15505, ACINNAV21_RS14375, ACINNAV21_RS08735, ACINNAV21_RS08320, ACINNAV21_RS10080, ACINNAV21_RS22540, ACINNAV21_RS22640, ACINNAV21_RS06935